adenosine deoxyribonucleotides de novo biosynthesis II in an organism or community that the file does not name
Subsystem of sf301 (PaulineGHG/aucomana), a genome-scale metabolic model of an organism or community that the file does not name. It holds 4 reactions and 7 genes.

1. ADP reductase
   ADP + a reduced thioredoxin → dADP + an oxidized thioredoxin + H2O  (cytosol)
   Genes: (SF2704) or (SF2316) or (SF2703) or (SF2317) or (SF2798)

2. nucleoside diphosphate kinase
   dADP + ATP → dATP + ADP  (cytosol)
   Genes: SF2564

3. anaerobic ribonucleoside-triphosphate reductase
   formate + ATP + H+ → CO2 + dATP + H2O  (cytosol)
   Genes: SF4252

4. RXN0-747
   ADP + a reduced NrdH glutaredoxin-like protein → dADP + an oxidized NrdH glutaredoxin-like protein + H2O  (cytosol)
   Genes: (SF2704) or (SF2316) or (SF2703) or (SF2317) or (SF2798)